Cardiolipin Biosynthesis CL(10:0/13:0/18:0/22:0) (PW178780)

Organism: Homo sapiens
Category: Metabolic

Reactions among these elements:
1. Dihydroxyacetone phosphate + NADH => Glycerol 3-phosphate + NAD; catalyst: Glycerol-3-phosphate dehydrogenase [NAD(+)], cytoplasmic (GPD1)
2. Decanoyl-CoA + Glycerol 3-phosphate => Coenzyme A + LysoPA(10:0/0:0); catalyst: Glycerol-3-phosphate acyltransferase (GPAM), glycerol-3-phosphate acyltransferase
3. LysoPA(10:0/0:0) + Tridecanoyl-CoA => Coenzyme A + PA(10:0/13:0); catalyst: 1-Acyl-sn-glycerol-3-phosphate acyltransferase epsilon

Proteins:
Glycerol-3-phosphate dehydrogenase [NAD(+)], cytoplasmic (GPD1, P21695); 1-Acyl-sn-glycerol-3-phosphate acyltransferase epsilon (AGPAT5, Q9NUQ2); Phosphatidate cytidylyltransferase 2 (CDS2, O95674); CDP-diacylglycerol--glycerol-3-phosphate 3-phosphatidyltransferase, mitochondrial (PGS1, Q32NB8); Phosphatidylglycerophosphatase and protein-tyrosine phosphatase 1 (PTPMT1, Q8WUK0); Cardiolipin synthase (CRLS1, Q9UJA2); Glycerol-3-phosphate acyltransferase

Genes in the diagram:
GPAM

Metabolites:
CDP-DG(18:0/22:0); Coenzyme A; Cytidine monophosphate; Cytidine triphosphate; Decanoyl-CoA; Dihydroxyacetone phosphate; Glycerol 3-phosphate; Hydrogen Ion; LysoPA(10:0/0:0); NAD; NADH; PA(10:0/13:0); PG(16:0/16:0); Phosphate; Pyrophosphate; Tridecanoyl-CoA; Water

Summary:
Cardiolipin (CL) is an important component of the inner mitochondrial membrane where it constitutes about 20% of the total lipid composition. It is essential for the optimal function of numerous enzymes that are involved in mitochondrial energy metabolism (Wikipedia). Cardiolipin biosynthesis occurs mainly in the mitochondria, but there also exists an alternative synthesis route for CDP-diacylglycerol that takes place in the endoplasmic reticulum. This second route may supplement this pathway. All membrane-localized enzymes are coloured dark green in the image. First, dihydroxyacetone phosphate (or glycerone phosphate) from glycolysis is used by the cytosolic enzyme glycerol-3-phosphate dehydrogenase [NAD(+)] to synthesize sn-glycerol 3-phosphate. Second, the mitochondrial outer membrane enzyme glycerol-3-phosphate acyltransferase esterifies an acyl-group to the sn-1 position of sn-glycerol 3-phosphate to form 1-acyl-sn-glycerol 3-phosphate (lysophosphatidic acid or LPA). Third, the enzyme 1-acyl-sn-glycerol-3-phosphate acyltransferase converts LPA into phosphatidic acid (PA or 1,2-diacyl-sn-glycerol 3-phosphate) by esterifying an acyl-group to the sn-2 position of the glycerol backbone. PA is then transferred to the inner mitochondrial membrane to continue cardiolipin synthesis. Fourth, magnesium-dependent phosphatidate cytidylyltransferase catalyzes the conversion of PA into CDP-diacylglycerol. Fifth, CDP-diacylglycerol--glycerol-3-phosphate 3-phosphatidyltransferase synthesizes phosphatidylglycerophosphate (PGP). Sixth, phosphatidylglycerophosphatase and protein-tyrosine phosphatase dephosphorylates PGP to form phosphatidylglycerol (PG). Last, cardiolipin synthase catalyzes the synthesis of cardiolipin by transferring a phosphatidyl group from a second CDP-diacylglycerol to PG. It requires a divalent metal cation cofactor.

References:
PMID 16678169, PMID 21173190, PMID 22409430, PMID 16460752